163 (SBRG/bigg_models): Aromatic Acid Breakdown
Organism: an organism or community that the file does not name
3 reactions and 6 genes.

- 5-Carboxy-2-oxohept-3-enedioate -> CO2 + 2-Hydroxyhepta-2-4-dienedioate in the cytosol. OPET decarboxylase, encoded by SFV_4384.
- H+ [periplasm] + 3 Hydroxyphenylacetic acid [periplasm] -> 3 Hydroxyphenylacetic acid [cytosol] + H+ [cytosol]. HPA permease, encoded by SFV_4378.
- Phenylacetic acid [extracellular] <-> Phenylacetic acid [periplasm]. Phenylacetic acid transport via outer membrane porin, encoded by SFV_0289 or SFV_0931 or ompN or SFV_2290.

Genes: SFV_4384, SFV_4378, SFV_0289, SFV_0931, ompN, SFV_2290